Polyketide sugar unit biosynthesis in Escherichia coli (strain SMS-3-5 / SECEC)
Subsystem of Path2Models BMID000000140355, a genome-scale metabolic model of Escherichia coli (strain SMS-3-5 / SECEC). It holds 4 reactions and 5 genes.
The model assigns no subsystems; reactions are grouped by the KEGG pathway of their KEGG reaction, so a group may be only a fragment of its pathway. Arrows are two-way because the pipeline did not curate directions.

1. dTDP-4-dehydro-6-deoxy-D-glucose 3,5-epimerase (MNXR20325_i), EC 5.1.3.13
   dTDP-4-dehydro-6-deoxy-L-mannose(2-) ⇌ dTDP-4-dehydro-6-deoxy-alpha-D-glucose  (intracellular)

2. dTDPglucose 4,6-hydro-lyase (MNXR5009_i), EC 4.2.1.46
   H2O + dTDP-4-dehydro-6-deoxy-alpha-D-glucose ⇌ dTDP-alpha-D-glucose  (intracellular)
   Genes: EcSMS35_4152 or MetaCyc_GHHB_4147_MONOMER

3. dTTP:alpha-D-glucose-1-phosphate thymidylyltransferase (MNXR31449_i), EC 2.7.7.24, 2.7.7.33
   H(+) + diphosphate(3-) + dTDP-alpha-D-glucose ⇌ H(+) + dTTP(3-) + alpha-D-glucose 1-phosphate(2-)  (intracellular)
   Genes: EcSMS35_4153 or MetaCyc_GHHB_4148_MONOMER

4. dTDP-6-deoxy-L-talose:NADP+ 4-oxidoreductase (MNXR19172_i), EC 1.1.1.133, 1.1.1.134
   H(+) + dTDP-4-dehydro-6-deoxy-L-mannose(2-) + NADPH ⇌ NADP(+) + dTDP-6-deoxy-beta-L-mannose  (intracellular)
   Genes: MetaCyc_GHHB_3929_MONOMER

Genes: EcSMS35_4152, MetaCyc_GHHB_4147_MONOMER, EcSMS35_4153, MetaCyc_GHHB_4148_MONOMER, MetaCyc_GHHB_3929_MONOMER